# Phospholipid Biosynthesis CL(10:0/14:0/10:0/14:0) (SMP0554079)

Organism: Raoultella planticola ATCC 33531
Category: Metabolite Pathway / Metabolic
Propagated by homology from SMP0001762

## Description
Phospholipids are membrane components in E. coli. The major phospholipids of E. coli are phosphatidylethanolamine, phosphatidylglycerol, and cardiolipin. All phospholipids contain sn-glycerol-3-phosphate esterified with fatty acids at the sn-1 and sn-2 positions. The reaction starts from a glycerone phosphate (dihydroxyacetone phosphate) produced in glycolysis. The glycerone phosphate is transformed into an sn-glycerol 3-phosphate (glycerol 3 phosphate) by NADPH-driven glycerol-3-phosphate dehydrogenase. sn-Glycerol 3-phosphate is transformed to a 1-acyl-sn-glycerol 3-phosphate (lysophosphatidic acid). This can be achieved by an sn-glycerol-3-phosphate acyltransferase that interacts either with a long-chain acyl-CoA or with an acyl-[acp]. The 1-acyl-sn-glycerol 3-phosphate is transformed into a 1,2-diacyl-sn-glycerol 3-phosphate (phosphatidic acid) through a 1-acylglycerol-3-phosphate O-acyltransferase. This compound is then converted into a CPD-diacylglycerol through a CTP phosphatidate cytididyltransferase. CPD-diacylglycerol can be transformed either into an L-1-phosphatidylserine or an L-1-phosphatidylglycerol-phosphate through a phosphatidylserine synthase or a phosphatidylglycerophosphate synthase, respectively. The L-1-phosphatidylserine transforms into L-1-phosphatidylethanolamine through a phosphatidylserine decarboxylase. On the other hand, L-1-phosphatidylglycerol-phosphate gets transformed into an L-1-phosphatidyl-glycerol through a phosphatidylglycerophosphatase. These 2 products combine to produce a cardiolipin and an ethanolamine. The L-1 phosphatidyl-glycerol can also interact with cardiolipin synthase resulting in a glycerol and a cardiolipin.